Gastric triacylglycerol lipase (gene LIPF, UniProt P07098, HMDBP00236, locus 10q23.31); also called GL, Gastric lipase (part 19 of 28)

Organism: Homo sapiens

Associated metabolites:
TG(22:1(13Z)/20:4(8Z,11Z,14Z,17Z)/22:6(4Z,7Z,10Z,13Z,16Z,19Z)); TG(22:1(13Z)/20:4(8Z,11Z,14Z,17Z)/O-18:0); TG(22:1(13Z)/20:5(5Z,8Z,11Z,14Z,17Z)/22:1(13Z)); TG(22:1(13Z)/20:5(5Z,8Z,11Z,14Z,17Z)/24:1(15Z)); TG(22:1(13Z)/20:5(5Z,8Z,11Z,14Z,17Z)/18:2(9Z,12Z)); TG(22:1(13Z)/20:5(5Z,8Z,11Z,14Z,17Z)/18:3(6Z,9Z,12Z)); TG(22:1(13Z)/20:5(5Z,8Z,11Z,14Z,17Z)/20:2n6); TG(22:1(13Z)/20:5(5Z,8Z,11Z,14Z,17Z)/20:3n6); TG(22:1(13Z)/20:5(5Z,8Z,11Z,14Z,17Z)/20:4(5Z,8Z,11Z,14Z)); TG(22:1(13Z)/20:5(5Z,8Z,11Z,14Z,17Z)/22:2(13Z,16Z)); TG(22:1(13Z)/20:5(5Z,8Z,11Z,14Z,17Z)/22:4(7Z,10Z,13Z,16Z)); TG(22:1(13Z)/20:5(5Z,8Z,11Z,14Z,17Z)/22:5(4Z,7Z,10Z,13Z,16Z)); TG(22:1(13Z)/20:5(5Z,8Z,11Z,14Z,17Z)/18:3(9Z,12Z,15Z)); TG(22:1(13Z)/20:5(5Z,8Z,11Z,14Z,17Z)/18:4(6Z,9Z,12Z,15Z)); TG(22:1(13Z)/20:5(5Z,8Z,11Z,14Z,17Z)/20:4(8Z,11Z,14Z,17Z)); TG(22:1(13Z)/20:5(5Z,8Z,11Z,14Z,17Z)/20:5(5Z,8Z,11Z,14Z,17Z)); TG(22:1(13Z)/20:5(5Z,8Z,11Z,14Z,17Z)/22:5(7Z,10Z,13Z,16Z,19Z)); TG(22:1(13Z)/20:5(5Z,8Z,11Z,14Z,17Z)/22:6(4Z,7Z,10Z,13Z,16Z,19Z)); TG(22:1(13Z)/20:5(5Z,8Z,11Z,14Z,17Z)/O-18:0); TG(22:1(13Z)/22:5(7Z,10Z,13Z,16Z,19Z)/22:1(13Z)); TG(22:1(13Z)/22:5(7Z,10Z,13Z,16Z,19Z)/24:1(15Z)); TG(22:1(13Z)/22:5(7Z,10Z,13Z,16Z,19Z)/18:2(9Z,12Z)); TG(22:1(13Z)/22:5(7Z,10Z,13Z,16Z,19Z)/18:3(6Z,9Z,12Z)); TG(22:1(13Z)/22:5(7Z,10Z,13Z,16Z,19Z)/20:2n6); TG(22:1(13Z)/22:5(7Z,10Z,13Z,16Z,19Z)/20:3n6); TG(22:1(13Z)/22:5(7Z,10Z,13Z,16Z,19Z)/20:4(5Z,8Z,11Z,14Z)); TG(22:1(13Z)/22:5(7Z,10Z,13Z,16Z,19Z)/22:2(13Z,16Z)); TG(22:1(13Z)/22:5(7Z,10Z,13Z,16Z,19Z)/22:4(7Z,10Z,13Z,16Z)); TG(22:1(13Z)/22:5(7Z,10Z,13Z,16Z,19Z)/22:5(4Z,7Z,10Z,13Z,16Z)); TG(22:1(13Z)/22:5(7Z,10Z,13Z,16Z,19Z)/18:3(9Z,12Z,15Z)); TG(22:1(13Z)/22:5(7Z,10Z,13Z,16Z,19Z)/18:4(6Z,9Z,12Z,15Z)); TG(22:1(13Z)/22:5(7Z,10Z,13Z,16Z,19Z)/20:4(8Z,11Z,14Z,17Z)); TG(22:1(13Z)/22:5(7Z,10Z,13Z,16Z,19Z)/20:5(5Z,8Z,11Z,14Z,17Z)); TG(22:1(13Z)/22:5(7Z,10Z,13Z,16Z,19Z)/22:5(7Z,10Z,13Z,16Z,19Z)); TG(22:1(13Z)/22:5(7Z,10Z,13Z,16Z,19Z)/22:6(4Z,7Z,10Z,13Z,16Z,19Z)); TG(22:1(13Z)/22:5(7Z,10Z,13Z,16Z,19Z)/O-18:0); TG(22:1(13Z)/22:6(4Z,7Z,10Z,13Z,16Z,19Z)/22:1(13Z)); TG(22:1(13Z)/22:6(4Z,7Z,10Z,13Z,16Z,19Z)/24:1(15Z)); TG(22:1(13Z)/22:6(4Z,7Z,10Z,13Z,16Z,19Z)/18:2(9Z,12Z)); TG(22:1(13Z)/22:6(4Z,7Z,10Z,13Z,16Z,19Z)/18:3(6Z,9Z,12Z)); TG(22:1(13Z)/22:6(4Z,7Z,10Z,13Z,16Z,19Z)/20:2n6); TG(22:1(13Z)/22:6(4Z,7Z,10Z,13Z,16Z,19Z)/20:3n6); TG(22:1(13Z)/22:6(4Z,7Z,10Z,13Z,16Z,19Z)/20:4(5Z,8Z,11Z,14Z)); TG(22:1(13Z)/22:6(4Z,7Z,10Z,13Z,16Z,19Z)/22:2(13Z,16Z)); TG(22:1(13Z)/22:6(4Z,7Z,10Z,13Z,16Z,19Z)/22:4(7Z,10Z,13Z,16Z)); TG(22:1(13Z)/22:6(4Z,7Z,10Z,13Z,16Z,19Z)/22:5(4Z,7Z,10Z,13Z,16Z)); TG(22:1(13Z)/22:6(4Z,7Z,10Z,13Z,16Z,19Z)/18:3(9Z,12Z,15Z)); TG(22:1(13Z)/22:6(4Z,7Z,10Z,13Z,16Z,19Z)/18:4(6Z,9Z,12Z,15Z)); TG(22:1(13Z)/22:6(4Z,7Z,10Z,13Z,16Z,19Z)/20:4(8Z,11Z,14Z,17Z)); TG(22:1(13Z)/22:6(4Z,7Z,10Z,13Z,16Z,19Z)/20:5(5Z,8Z,11Z,14Z,17Z)); TG(22:1(13Z)/22:6(4Z,7Z,10Z,13Z,16Z,19Z)/22:5(7Z,10Z,13Z,16Z,19Z)); TG(22:1(13Z)/22:6(4Z,7Z,10Z,13Z,16Z,19Z)/22:6(4Z,7Z,10Z,13Z,16Z,19Z)); TG(22:1(13Z)/22:6(4Z,7Z,10Z,13Z,16Z,19Z)/O-18:0); TG(22:1(13Z)/O-18:0/22:1(13Z)); TG(22:1(13Z)/O-18:0/24:1(15Z)); TG(22:1(13Z)/O-18:0/18:2(9Z,12Z)); TG(22:1(13Z)/O-18:0/18:3(6Z,9Z,12Z)); TG(22:1(13Z)/O-18:0/20:2n6); TG(22:1(13Z)/O-18:0/20:3n6); TG(22:1(13Z)/O-18:0/20:4(5Z,8Z,11Z,14Z)); TG(22:1(13Z)/O-18:0/22:2(13Z,16Z)); TG(22:1(13Z)/O-18:0/22:4(7Z,10Z,13Z,16Z)); TG(22:1(13Z)/O-18:0/22:5(4Z,7Z,10Z,13Z,16Z)); TG(22:1(13Z)/O-18:0/18:3(9Z,12Z,15Z)); TG(22:1(13Z)/O-18:0/18:4(6Z,9Z,12Z,15Z)); TG(22:1(13Z)/O-18:0/20:4(8Z,11Z,14Z,17Z)); TG(22:1(13Z)/O-18:0/20:5(5Z,8Z,11Z,14Z,17Z)); TG(22:1(13Z)/O-18:0/22:5(7Z,10Z,13Z,16Z,19Z)); TG(22:1(13Z)/O-18:0/22:6(4Z,7Z,10Z,13Z,16Z,19Z)); TG(24:1(15Z)/14:0/24:1(15Z)); TG(24:1(15Z)/14:0/18:2(9Z,12Z)); TG(24:1(15Z)/14:0/18:3(6Z,9Z,12Z)); TG(24:1(15Z)/14:0/20:2n6); TG(24:1(15Z)/14:0/20:3n6); TG(24:1(15Z)/14:0/20:4(5Z,8Z,11Z,14Z)); TG(24:1(15Z)/14:0/22:2(13Z,16Z)); TG(24:1(15Z)/14:0/22:4(7Z,10Z,13Z,16Z)); TG(24:1(15Z)/14:0/22:5(4Z,7Z,10Z,13Z,16Z)); TG(24:1(15Z)/14:0/18:3(9Z,12Z,15Z)); TG(24:1(15Z)/14:0/18:4(6Z,9Z,12Z,15Z)); TG(24:1(15Z)/14:0/20:4(8Z,11Z,14Z,17Z)); TG(24:1(15Z)/14:0/20:5(5Z,8Z,11Z,14Z,17Z)); TG(24:1(15Z)/14:0/22:5(7Z,10Z,13Z,16Z,19Z)); TG(24:1(15Z)/14:0/22:6(4Z,7Z,10Z,13Z,16Z,19Z)); TG(24:1(15Z)/14:0/O-18:0); TG(24:1(15Z)/15:0/24:1(15Z)); TG(24:1(15Z)/15:0/18:2(9Z,12Z)); TG(24:1(15Z)/15:0/18:3(6Z,9Z,12Z)); TG(24:1(15Z)/15:0/20:2n6); TG(24:1(15Z)/15:0/20:3n6); TG(24:1(15Z)/15:0/20:4(5Z,8Z,11Z,14Z)); TG(24:1(15Z)/15:0/22:2(13Z,16Z)); TG(24:1(15Z)/15:0/22:4(7Z,10Z,13Z,16Z)); TG(24:1(15Z)/15:0/22:5(4Z,7Z,10Z,13Z,16Z)); TG(24:1(15Z)/15:0/18:3(9Z,12Z,15Z)); TG(24:1(15Z)/15:0/18:4(6Z,9Z,12Z,15Z)); TG(24:1(15Z)/15:0/20:4(8Z,11Z,14Z,17Z)); TG(24:1(15Z)/15:0/20:5(5Z,8Z,11Z,14Z,17Z)); TG(24:1(15Z)/15:0/22:5(7Z,10Z,13Z,16Z,19Z)); TG(24:1(15Z)/15:0/22:6(4Z,7Z,10Z,13Z,16Z,19Z)); TG(24:1(15Z)/15:0/O-18:0); TG(24:1(15Z)/16:0/24:1(15Z)); TG(24:1(15Z)/16:0/18:2(9Z,12Z)); TG(24:1(15Z)/16:0/18:3(6Z,9Z,12Z)); TG(24:1(15Z)/16:0/20:2n6); TG(24:1(15Z)/16:0/20:3n6); TG(24:1(15Z)/16:0/20:4(5Z,8Z,11Z,14Z)); TG(24:1(15Z)/16:0/22:2(13Z,16Z)); TG(24:1(15Z)/16:0/22:4(7Z,10Z,13Z,16Z)); TG(24:1(15Z)/16:0/22:5(4Z,7Z,10Z,13Z,16Z)); TG(24:1(15Z)/16:0/18:3(9Z,12Z,15Z)); TG(24:1(15Z)/16:0/18:4(6Z,9Z,12Z,15Z)); TG(24:1(15Z)/16:0/20:4(8Z,11Z,14Z,17Z)); TG(24:1(15Z)/16:0/20:5(5Z,8Z,11Z,14Z,17Z)); TG(24:1(15Z)/16:0/22:5(7Z,10Z,13Z,16Z,19Z)); TG(24:1(15Z)/16:0/22:6(4Z,7Z,10Z,13Z,16Z,19Z)); TG(24:1(15Z)/16:0/O-18:0); TG(24:1(15Z)/18:0/24:1(15Z)); TG(24:1(15Z)/18:0/18:2(9Z,12Z)); TG(24:1(15Z)/18:0/18:3(6Z,9Z,12Z)); TG(24:1(15Z)/18:0/20:2n6); TG(24:1(15Z)/18:0/20:3n6); TG(24:1(15Z)/18:0/20:4(5Z,8Z,11Z,14Z)); TG(24:1(15Z)/18:0/22:2(13Z,16Z)); TG(24:1(15Z)/18:0/22:4(7Z,10Z,13Z,16Z)); TG(24:1(15Z)/18:0/22:5(4Z,7Z,10Z,13Z,16Z)); TG(24:1(15Z)/18:0/18:3(9Z,12Z,15Z)); TG(24:1(15Z)/18:0/18:4(6Z,9Z,12Z,15Z)); TG(24:1(15Z)/18:0/20:4(8Z,11Z,14Z,17Z)); TG(24:1(15Z)/18:0/20:5(5Z,8Z,11Z,14Z,17Z)); TG(24:1(15Z)/18:0/22:5(7Z,10Z,13Z,16Z,19Z)); TG(24:1(15Z)/18:0/22:6(4Z,7Z,10Z,13Z,16Z,19Z)); TG(24:1(15Z)/18:0/O-18:0); TG(24:1(15Z)/20:0/24:1(15Z)); TG(24:1(15Z)/20:0/18:2(9Z,12Z)); TG(24:1(15Z)/20:0/18:3(6Z,9Z,12Z)); TG(24:1(15Z)/20:0/20:2n6); TG(24:1(15Z)/20:0/20:3n6); TG(24:1(15Z)/20:0/20:4(5Z,8Z,11Z,14Z)); TG(24:1(15Z)/20:0/22:2(13Z,16Z)); TG(24:1(15Z)/20:0/22:4(7Z,10Z,13Z,16Z)); TG(24:1(15Z)/20:0/22:5(4Z,7Z,10Z,13Z,16Z)); TG(24:1(15Z)/20:0/18:3(9Z,12Z,15Z)); TG(24:1(15Z)/20:0/18:4(6Z,9Z,12Z,15Z)); TG(24:1(15Z)/20:0/20:4(8Z,11Z,14Z,17Z)); TG(24:1(15Z)/20:0/20:5(5Z,8Z,11Z,14Z,17Z)); TG(24:1(15Z)/20:0/22:5(7Z,10Z,13Z,16Z,19Z)); TG(24:1(15Z)/20:0/22:6(4Z,7Z,10Z,13Z,16Z,19Z)); TG(24:1(15Z)/20:0/O-18:0); TG(24:1(15Z)/22:0/24:1(15Z)); TG(24:1(15Z)/22:0/18:2(9Z,12Z)); TG(24:1(15Z)/22:0/18:3(6Z,9Z,12Z)); TG(24:1(15Z)/22:0/20:2n6); TG(24:1(15Z)/22:0/20:3n6); TG(24:1(15Z)/22:0/20:4(5Z,8Z,11Z,14Z)); TG(24:1(15Z)/22:0/22:2(13Z,16Z)); TG(24:1(15Z)/22:0/22:4(7Z,10Z,13Z,16Z)); TG(24:1(15Z)/22:0/22:5(4Z,7Z,10Z,13Z,16Z)); TG(24:1(15Z)/22:0/18:3(9Z,12Z,15Z)); TG(24:1(15Z)/22:0/18:4(6Z,9Z,12Z,15Z)); TG(24:1(15Z)/22:0/20:4(8Z,11Z,14Z,17Z)); TG(24:1(15Z)/22:0/20:5(5Z,8Z,11Z,14Z,17Z)); TG(24:1(15Z)/22:0/22:5(7Z,10Z,13Z,16Z,19Z)); TG(24:1(15Z)/22:0/22:6(4Z,7Z,10Z,13Z,16Z,19Z)); TG(24:1(15Z)/22:0/O-18:0); TG(24:1(15Z)/24:0/24:1(15Z)); TG(24:1(15Z)/24:0/18:2(9Z,12Z)); TG(24:1(15Z)/24:0/18:3(6Z,9Z,12Z)); TG(24:1(15Z)/24:0/20:2n6); TG(24:1(15Z)/24:0/20:3n6); TG(24:1(15Z)/24:0/20:4(5Z,8Z,11Z,14Z)); TG(24:1(15Z)/24:0/22:2(13Z,16Z)); TG(24:1(15Z)/24:0/22:4(7Z,10Z,13Z,16Z)); TG(24:1(15Z)/24:0/22:5(4Z,7Z,10Z,13Z,16Z)); TG(24:1(15Z)/24:0/18:3(9Z,12Z,15Z)); TG(24:1(15Z)/24:0/18:4(6Z,9Z,12Z,15Z)); TG(24:1(15Z)/24:0/20:4(8Z,11Z,14Z,17Z)); TG(24:1(15Z)/24:0/20:5(5Z,8Z,11Z,14Z,17Z)); TG(24:1(15Z)/24:0/22:5(7Z,10Z,13Z,16Z,19Z)); TG(24:1(15Z)/24:0/22:6(4Z,7Z,10Z,13Z,16Z,19Z)); TG(24:1(15Z)/24:0/O-18:0); TG(24:1(15Z)/14:1(9Z)/24:1(15Z)); TG(24:1(15Z)/14:1(9Z)/18:2(9Z,12Z)); TG(24:1(15Z)/14:1(9Z)/18:3(6Z,9Z,12Z)); TG(24:1(15Z)/14:1(9Z)/20:2n6); TG(24:1(15Z)/14:1(9Z)/20:3n6); TG(24:1(15Z)/14:1(9Z)/20:4(5Z,8Z,11Z,14Z)); TG(24:1(15Z)/14:1(9Z)/22:2(13Z,16Z)); TG(24:1(15Z)/14:1(9Z)/22:4(7Z,10Z,13Z,16Z)); TG(24:1(15Z)/14:1(9Z)/22:5(4Z,7Z,10Z,13Z,16Z)); TG(24:1(15Z)/14:1(9Z)/18:3(9Z,12Z,15Z)); TG(24:1(15Z)/14:1(9Z)/18:4(6Z,9Z,12Z,15Z)); TG(24:1(15Z)/14:1(9Z)/20:4(8Z,11Z,14Z,17Z)); TG(24:1(15Z)/14:1(9Z)/20:5(5Z,8Z,11Z,14Z,17Z)); TG(24:1(15Z)/14:1(9Z)/22:5(7Z,10Z,13Z,16Z,19Z)); TG(24:1(15Z)/14:1(9Z)/22:6(4Z,7Z,10Z,13Z,16Z,19Z)); TG(24:1(15Z)/14:1(9Z)/O-18:0); TG(24:1(15Z)/16:1(9Z)/24:1(15Z)); TG(24:1(15Z)/16:1(9Z)/18:2(9Z,12Z)); TG(24:1(15Z)/16:1(9Z)/18:3(6Z,9Z,12Z)); TG(24:1(15Z)/16:1(9Z)/20:2n6); TG(24:1(15Z)/16:1(9Z)/20:3n6); TG(24:1(15Z)/16:1(9Z)/20:4(5Z,8Z,11Z,14Z)); TG(24:1(15Z)/16:1(9Z)/22:2(13Z,16Z)); TG(24:1(15Z)/16:1(9Z)/22:4(7Z,10Z,13Z,16Z)); TG(24:1(15Z)/16:1(9Z)/22:5(4Z,7Z,10Z,13Z,16Z)); TG(24:1(15Z)/16:1(9Z)/18:3(9Z,12Z,15Z)); TG(24:1(15Z)/16:1(9Z)/18:4(6Z,9Z,12Z,15Z)); TG(24:1(15Z)/16:1(9Z)/20:4(8Z,11Z,14Z,17Z)); TG(24:1(15Z)/16:1(9Z)/20:5(5Z,8Z,11Z,14Z,17Z)); TG(24:1(15Z)/16:1(9Z)/22:5(7Z,10Z,13Z,16Z,19Z)); TG(24:1(15Z)/16:1(9Z)/22:6(4Z,7Z,10Z,13Z,16Z,19Z)); TG(24:1(15Z)/16:1(9Z)/O-18:0); TG(24:1(15Z)/18:1(11Z)/24:1(15Z)); TG(24:1(15Z)/18:1(11Z)/18:2(9Z,12Z)); TG(24:1(15Z)/18:1(11Z)/18:3(6Z,9Z,12Z)); TG(24:1(15Z)/18:1(11Z)/20:2n6); TG(24:1(15Z)/18:1(11Z)/20:3n6); TG(24:1(15Z)/18:1(11Z)/20:4(5Z,8Z,11Z,14Z)); TG(24:1(15Z)/18:1(11Z)/22:2(13Z,16Z)); TG(24:1(15Z)/18:1(11Z)/22:4(7Z,10Z,13Z,16Z)); TG(24:1(15Z)/18:1(11Z)/22:5(4Z,7Z,10Z,13Z,16Z)); TG(24:1(15Z)/18:1(11Z)/18:3(9Z,12Z,15Z)); TG(24:1(15Z)/18:1(11Z)/18:4(6Z,9Z,12Z,15Z)); TG(24:1(15Z)/18:1(11Z)/20:4(8Z,11Z,14Z,17Z)); TG(24:1(15Z)/18:1(11Z)/20:5(5Z,8Z,11Z,14Z,17Z)); TG(24:1(15Z)/18:1(11Z)/22:5(7Z,10Z,13Z,16Z,19Z)); TG(24:1(15Z)/18:1(11Z)/22:6(4Z,7Z,10Z,13Z,16Z,19Z)); TG(24:1(15Z)/18:1(11Z)/O-18:0); TG(24:1(15Z)/18:1(9Z)/24:1(15Z)); TG(24:1(15Z)/18:1(9Z)/18:2(9Z,12Z)); TG(24:1(15Z)/18:1(9Z)/18:3(6Z,9Z,12Z)); TG(24:1(15Z)/18:1(9Z)/20:2n6); TG(24:1(15Z)/18:1(9Z)/20:3n6); TG(24:1(15Z)/18:1(9Z)/20:4(5Z,8Z,11Z,14Z)); TG(24:1(15Z)/18:1(9Z)/22:2(13Z,16Z)); TG(24:1(15Z)/18:1(9Z)/22:4(7Z,10Z,13Z,16Z)); TG(24:1(15Z)/18:1(9Z)/22:5(4Z,7Z,10Z,13Z,16Z)); TG(24:1(15Z)/18:1(9Z)/18:3(9Z,12Z,15Z)); TG(24:1(15Z)/18:1(9Z)/18:4(6Z,9Z,12Z,15Z)); TG(24:1(15Z)/18:1(9Z)/20:4(8Z,11Z,14Z,17Z)); TG(24:1(15Z)/18:1(9Z)/20:5(5Z,8Z,11Z,14Z,17Z)); TG(24:1(15Z)/18:1(9Z)/22:5(7Z,10Z,13Z,16Z,19Z)); TG(24:1(15Z)/18:1(9Z)/22:6(4Z,7Z,10Z,13Z,16Z,19Z)); TG(24:1(15Z)/18:1(9Z)/O-18:0); TG(24:1(15Z)/20:1(11Z)/24:1(15Z)); TG(24:1(15Z)/20:1(11Z)/18:2(9Z,12Z)); TG(24:1(15Z)/20:1(11Z)/18:3(6Z,9Z,12Z)); TG(24:1(15Z)/20:1(11Z)/20:2n6); TG(24:1(15Z)/20:1(11Z)/20:3n6); TG(24:1(15Z)/20:1(11Z)/20:4(5Z,8Z,11Z,14Z)); TG(24:1(15Z)/20:1(11Z)/22:2(13Z,16Z)); TG(24:1(15Z)/20:1(11Z)/22:4(7Z,10Z,13Z,16Z)); TG(24:1(15Z)/20:1(11Z)/22:5(4Z,7Z,10Z,13Z,16Z)); TG(24:1(15Z)/20:1(11Z)/18:3(9Z,12Z,15Z)); TG(24:1(15Z)/20:1(11Z)/18:4(6Z,9Z,12Z,15Z)); TG(24:1(15Z)/20:1(11Z)/20:4(8Z,11Z,14Z,17Z)); TG(24:1(15Z)/20:1(11Z)/20:5(5Z,8Z,11Z,14Z,17Z)); TG(24:1(15Z)/20:1(11Z)/22:5(7Z,10Z,13Z,16Z,19Z)); TG(24:1(15Z)/20:1(11Z)/22:6(4Z,7Z,10Z,13Z,16Z,19Z)); TG(24:1(15Z)/20:1(11Z)/O-18:0); TG(24:1(15Z)/20:3(5Z,8Z,11Z)/24:1(15Z)); TG(24:1(15Z)/20:3(5Z,8Z,11Z)/18:2(9Z,12Z)); TG(24:1(15Z)/20:3(5Z,8Z,11Z)/18:3(6Z,9Z,12Z)); TG(24:1(15Z)/20:3(5Z,8Z,11Z)/20:2n6); TG(24:1(15Z)/20:3(5Z,8Z,11Z)/20:3n6); TG(24:1(15Z)/20:3(5Z,8Z,11Z)/20:4(5Z,8Z,11Z,14Z)); TG(24:1(15Z)/20:3(5Z,8Z,11Z)/22:2(13Z,16Z)); TG(24:1(15Z)/20:3(5Z,8Z,11Z)/22:4(7Z,10Z,13Z,16Z)); TG(24:1(15Z)/20:3(5Z,8Z,11Z)/22:5(4Z,7Z,10Z,13Z,16Z)); TG(24:1(15Z)/20:3(5Z,8Z,11Z)/18:3(9Z,12Z,15Z)); TG(24:1(15Z)/20:3(5Z,8Z,11Z)/18:4(6Z,9Z,12Z,15Z)); TG(24:1(15Z)/20:3(5Z,8Z,11Z)/20:4(8Z,11Z,14Z,17Z)); TG(24:1(15Z)/20:3(5Z,8Z,11Z)/20:5(5Z,8Z,11Z,14Z,17Z)); TG(24:1(15Z)/20:3(5Z,8Z,11Z)/22:5(7Z,10Z,13Z,16Z,19Z)); TG(24:1(15Z)/20:3(5Z,8Z,11Z)/22:6(4Z,7Z,10Z,13Z,16Z,19Z)); TG(24:1(15Z)/20:3(5Z,8Z,11Z)/O-18:0); TG(24:1(15Z)/22:1(13Z)/24:1(15Z)); TG(24:1(15Z)/22:1(13Z)/18:2(9Z,12Z)); TG(24:1(15Z)/22:1(13Z)/18:3(6Z,9Z,12Z)); TG(24:1(15Z)/22:1(13Z)/20:2n6); TG(24:1(15Z)/22:1(13Z)/20:3n6); TG(24:1(15Z)/22:1(13Z)/20:4(5Z,8Z,11Z,14Z)); TG(24:1(15Z)/22:1(13Z)/22:2(13Z,16Z)); TG(24:1(15Z)/22:1(13Z)/22:4(7Z,10Z,13Z,16Z)); TG(24:1(15Z)/22:1(13Z)/22:5(4Z,7Z,10Z,13Z,16Z)); TG(24:1(15Z)/22:1(13Z)/18:3(9Z,12Z,15Z)); TG(24:1(15Z)/22:1(13Z)/18:4(6Z,9Z,12Z,15Z)); TG(24:1(15Z)/22:1(13Z)/20:4(8Z,11Z,14Z,17Z)); TG(24:1(15Z)/22:1(13Z)/20:5(5Z,8Z,11Z,14Z,17Z)); TG(24:1(15Z)/22:1(13Z)/22:5(7Z,10Z,13Z,16Z,19Z)); TG(24:1(15Z)/22:1(13Z)/22:6(4Z,7Z,10Z,13Z,16Z,19Z)); TG(24:1(15Z)/22:1(13Z)/O-18:0); TG(24:1(15Z)/24:1(15Z)/24:1(15Z)); TG(24:1(15Z)/24:1(15Z)/18:2(9Z,12Z)); TG(24:1(15Z)/24:1(15Z)/18:3(6Z,9Z,12Z)); TG(24:1(15Z)/24:1(15Z)/20:2n6); TG(24:1(15Z)/24:1(15Z)/20:3n6); TG(24:1(15Z)/24:1(15Z)/20:4(5Z,8Z,11Z,14Z)); TG(24:1(15Z)/24:1(15Z)/22:2(13Z,16Z)); TG(24:1(15Z)/24:1(15Z)/22:4(7Z,10Z,13Z,16Z)); TG(24:1(15Z)/24:1(15Z)/22:5(4Z,7Z,10Z,13Z,16Z)); TG(24:1(15Z)/24:1(15Z)/18:3(9Z,12Z,15Z)); TG(24:1(15Z)/24:1(15Z)/18:4(6Z,9Z,12Z,15Z)); TG(24:1(15Z)/24:1(15Z)/20:4(8Z,11Z,14Z,17Z)); TG(24:1(15Z)/24:1(15Z)/20:5(5Z,8Z,11Z,14Z,17Z)); TG(24:1(15Z)/24:1(15Z)/22:5(7Z,10Z,13Z,16Z,19Z)); TG(24:1(15Z)/24:1(15Z)/22:6(4Z,7Z,10Z,13Z,16Z,19Z)); TG(24:1(15Z)/24:1(15Z)/O-18:0); TG(24:1(15Z)/18:2(9Z,12Z)/24:1(15Z)); TG(24:1(15Z)/18:2(9Z,12Z)/18:2(9Z,12Z)); TG(24:1(15Z)/18:2(9Z,12Z)/18:3(6Z,9Z,12Z)); TG(24:1(15Z)/18:2(9Z,12Z)/20:2n6); TG(24:1(15Z)/18:2(9Z,12Z)/20:3n6); TG(24:1(15Z)/18:2(9Z,12Z)/20:4(5Z,8Z,11Z,14Z)); TG(24:1(15Z)/18:2(9Z,12Z)/22:2(13Z,16Z)); TG(24:1(15Z)/18:2(9Z,12Z)/22:4(7Z,10Z,13Z,16Z)); TG(24:1(15Z)/18:2(9Z,12Z)/22:5(4Z,7Z,10Z,13Z,16Z)); TG(24:1(15Z)/18:2(9Z,12Z)/18:3(9Z,12Z,15Z)); TG(24:1(15Z)/18:2(9Z,12Z)/18:4(6Z,9Z,12Z,15Z)); TG(24:1(15Z)/18:2(9Z,12Z)/20:4(8Z,11Z,14Z,17Z)); TG(24:1(15Z)/18:2(9Z,12Z)/20:5(5Z,8Z,11Z,14Z,17Z)); TG(24:1(15Z)/18:2(9Z,12Z)/22:5(7Z,10Z,13Z,16Z,19Z)); TG(24:1(15Z)/18:2(9Z,12Z)/22:6(4Z,7Z,10Z,13Z,16Z,19Z)); TG(24:1(15Z)/18:2(9Z,12Z)/O-18:0); TG(24:1(15Z)/18:3(6Z,9Z,12Z)/24:1(15Z)); TG(24:1(15Z)/18:3(6Z,9Z,12Z)/18:2(9Z,12Z)); TG(24:1(15Z)/18:3(6Z,9Z,12Z)/18:3(6Z,9Z,12Z)); TG(24:1(15Z)/18:3(6Z,9Z,12Z)/20:2n6); TG(24:1(15Z)/18:3(6Z,9Z,12Z)/20:3n6); TG(24:1(15Z)/18:3(6Z,9Z,12Z)/20:4(5Z,8Z,11Z,14Z)); TG(24:1(15Z)/18:3(6Z,9Z,12Z)/22:2(13Z,16Z)); TG(24:1(15Z)/18:3(6Z,9Z,12Z)/22:4(7Z,10Z,13Z,16Z)); TG(24:1(15Z)/18:3(6Z,9Z,12Z)/22:5(4Z,7Z,10Z,13Z,16Z)); TG(24:1(15Z)/18:3(6Z,9Z,12Z)/18:3(9Z,12Z,15Z)); TG(24:1(15Z)/18:3(6Z,9Z,12Z)/18:4(6Z,9Z,12Z,15Z)); TG(24:1(15Z)/18:3(6Z,9Z,12Z)/20:4(8Z,11Z,14Z,17Z)); TG(24:1(15Z)/18:3(6Z,9Z,12Z)/20:5(5Z,8Z,11Z,14Z,17Z)); TG(24:1(15Z)/18:3(6Z,9Z,12Z)/22:5(7Z,10Z,13Z,16Z,19Z)); TG(24:1(15Z)/18:3(6Z,9Z,12Z)/22:6(4Z,7Z,10Z,13Z,16Z,19Z)); TG(24:1(15Z)/18:3(6Z,9Z,12Z)/O-18:0); TG(24:1(15Z)/20:2n6/24:1(15Z)); TG(24:1(15Z)/20:2n6/18:2(9Z,12Z)); TG(24:1(15Z)/20:2n6/18:3(6Z,9Z,12Z)); TG(24:1(15Z)/20:2n6/20:2n6); TG(24:1(15Z)/20:2n6/20:3n6); TG(24:1(15Z)/20:2n6/20:4(5Z,8Z,11Z,14Z)); TG(24:1(15Z)/20:2n6/22:2(13Z,16Z)); TG(24:1(15Z)/20:2n6/22:4(7Z,10Z,13Z,16Z)); TG(24:1(15Z)/20:2n6/22:5(4Z,7Z,10Z,13Z,16Z)); TG(24:1(15Z)/20:2n6/18:3(9Z,12Z,15Z)); TG(24:1(15Z)/20:2n6/18:4(6Z,9Z,12Z,15Z)); TG(24:1(15Z)/20:2n6/20:4(8Z,11Z,14Z,17Z)); TG(24:1(15Z)/20:2n6/20:5(5Z,8Z,11Z,14Z,17Z)); TG(24:1(15Z)/20:2n6/22:5(7Z,10Z,13Z,16Z,19Z)); TG(24:1(15Z)/20:2n6/22:6(4Z,7Z,10Z,13Z,16Z,19Z)); TG(24:1(15Z)/20:2n6/O-18:0); TG(24:1(15Z)/20:3n6/24:1(15Z)); TG(24:1(15Z)/20:3n6/18:2(9Z,12Z)); TG(24:1(15Z)/20:3n6/18:3(6Z,9Z,12Z)); TG(24:1(15Z)/20:3n6/20:2n6); TG(24:1(15Z)/20:3n6/20:3n6); TG(24:1(15Z)/20:3n6/20:4(5Z,8Z,11Z,14Z)); TG(24:1(15Z)/20:3n6/22:2(13Z,16Z)); TG(24:1(15Z)/20:3n6/22:4(7Z,10Z,13Z,16Z)); TG(24:1(15Z)/20:3n6/22:5(4Z,7Z,10Z,13Z,16Z)); TG(24:1(15Z)/20:3n6/18:3(9Z,12Z,15Z)); TG(24:1(15Z)/20:3n6/18:4(6Z,9Z,12Z,15Z)); TG(24:1(15Z)/20:3n6/20:4(8Z,11Z,14Z,17Z)); TG(24:1(15Z)/20:3n6/20:5(5Z,8Z,11Z,14Z,17Z)); TG(24:1(15Z)/20:3n6/22:5(7Z,10Z,13Z,16Z,19Z)); TG(24:1(15Z)/20:3n6/22:6(4Z,7Z,10Z,13Z,16Z,19Z)); TG(24:1(15Z)/20:3n6/O-18:0); TG(24:1(15Z)/20:4(5Z,8Z,11Z,14Z)/24:1(15Z)); TG(24:1(15Z)/20:4(5Z,8Z,11Z,14Z)/18:2(9Z,12Z)); TG(24:1(15Z)/20:4(5Z,8Z,11Z,14Z)/18:3(6Z,9Z,12Z)); TG(24:1(15Z)/20:4(5Z,8Z,11Z,14Z)/20:2n6); TG(24:1(15Z)/20:4(5Z,8Z,11Z,14Z)/20:3n6); TG(24:1(15Z)/20:4(5Z,8Z,11Z,14Z)/20:4(5Z,8Z,11Z,14Z)); TG(24:1(15Z)/20:4(5Z,8Z,11Z,14Z)/22:2(13Z,16Z)); TG(24:1(15Z)/20:4(5Z,8Z,11Z,14Z)/22:4(7Z,10Z,13Z,16Z)); TG(24:1(15Z)/20:4(5Z,8Z,11Z,14Z)/22:5(4Z,7Z,10Z,13Z,16Z)); TG(24:1(15Z)/20:4(5Z,8Z,11Z,14Z)/18:3(9Z,12Z,15Z)); TG(24:1(15Z)/20:4(5Z,8Z,11Z,14Z)/18:4(6Z,9Z,12Z,15Z)); TG(24:1(15Z)/20:4(5Z,8Z,11Z,14Z)/20:4(8Z,11Z,14Z,17Z)); TG(24:1(15Z)/20:4(5Z,8Z,11Z,14Z)/20:5(5Z,8Z,11Z,14Z,17Z)); TG(24:1(15Z)/20:4(5Z,8Z,11Z,14Z)/22:5(7Z,10Z,13Z,16Z,19Z)); TG(24:1(15Z)/20:4(5Z,8Z,11Z,14Z)/22:6(4Z,7Z,10Z,13Z,16Z,19Z)); TG(24:1(15Z)/20:4(5Z,8Z,11Z,14Z)/O-18:0); TG(24:1(15Z)/22:2(13Z,16Z)/24:1(15Z)); TG(24:1(15Z)/22:2(13Z,16Z)/18:2(9Z,12Z)); TG(24:1(15Z)/22:2(13Z,16Z)/18:3(6Z,9Z,12Z)); TG(24:1(15Z)/22:2(13Z,16Z)/20:2n6); TG(24:1(15Z)/22:2(13Z,16Z)/20:3n6); TG(24:1(15Z)/22:2(13Z,16Z)/20:4(5Z,8Z,11Z,14Z)); TG(24:1(15Z)/22:2(13Z,16Z)/22:2(13Z,16Z)); TG(24:1(15Z)/22:2(13Z,16Z)/22:4(7Z,10Z,13Z,16Z)); TG(24:1(15Z)/22:2(13Z,16Z)/22:5(4Z,7Z,10Z,13Z,16Z)); TG(24:1(15Z)/22:2(13Z,16Z)/18:3(9Z,12Z,15Z)); TG(24:1(15Z)/22:2(13Z,16Z)/18:4(6Z,9Z,12Z,15Z)); TG(24:1(15Z)/22:2(13Z,16Z)/20:4(8Z,11Z,14Z,17Z)); TG(24:1(15Z)/22:2(13Z,16Z)/20:5(5Z,8Z,11Z,14Z,17Z)); TG(24:1(15Z)/22:2(13Z,16Z)/22:5(7Z,10Z,13Z,16Z,19Z)); TG(24:1(15Z)/22:2(13Z,16Z)/22:6(4Z,7Z,10Z,13Z,16Z,19Z)); TG(24:1(15Z)/22:2(13Z,16Z)/O-18:0); TG(24:1(15Z)/22:4(7Z,10Z,13Z,16Z)/24:1(15Z)); TG(24:1(15Z)/22:4(7Z,10Z,13Z,16Z)/18:2(9Z,12Z)); TG(24:1(15Z)/22:4(7Z,10Z,13Z,16Z)/18:3(6Z,9Z,12Z)); TG(24:1(15Z)/22:4(7Z,10Z,13Z,16Z)/20:2n6); TG(24:1(15Z)/22:4(7Z,10Z,13Z,16Z)/20:3n6); TG(24:1(15Z)/22:4(7Z,10Z,13Z,16Z)/20:4(5Z,8Z,11Z,14Z)); TG(24:1(15Z)/22:4(7Z,10Z,13Z,16Z)/22:2(13Z,16Z)); TG(24:1(15Z)/22:4(7Z,10Z,13Z,16Z)/22:4(7Z,10Z,13Z,16Z)); TG(24:1(15Z)/22:4(7Z,10Z,13Z,16Z)/22:5(4Z,7Z,10Z,13Z,16Z)); TG(24:1(15Z)/22:4(7Z,10Z,13Z,16Z)/18:3(9Z,12Z,15Z)); TG(24:1(15Z)/22:4(7Z,10Z,13Z,16Z)/18:4(6Z,9Z,12Z,15Z)); TG(24:1(15Z)/22:4(7Z,10Z,13Z,16Z)/20:4(8Z,11Z,14Z,17Z)); TG(24:1(15Z)/22:4(7Z,10Z,13Z,16Z)/20:5(5Z,8Z,11Z,14Z,17Z)); TG(24:1(15Z)/22:4(7Z,10Z,13Z,16Z)/22:5(7Z,10Z,13Z,16Z,19Z)); TG(24:1(15Z)/22:4(7Z,10Z,13Z,16Z)/22:6(4Z,7Z,10Z,13Z,16Z,19Z)); TG(24:1(15Z)/22:4(7Z,10Z,13Z,16Z)/O-18:0); TG(24:1(15Z)/22:5(4Z,7Z,10Z,13Z,16Z)/24:1(15Z)); TG(24:1(15Z)/22:5(4Z,7Z,10Z,13Z,16Z)/18:2(9Z,12Z)); TG(24:1(15Z)/22:5(4Z,7Z,10Z,13Z,16Z)/18:3(6Z,9Z,12Z)); TG(24:1(15Z)/22:5(4Z,7Z,10Z,13Z,16Z)/20:2n6); TG(24:1(15Z)/22:5(4Z,7Z,10Z,13Z,16Z)/20:3n6); TG(24:1(15Z)/22:5(4Z,7Z,10Z,13Z,16Z)/20:4(5Z,8Z,11Z,14Z)); TG(24:1(15Z)/22:5(4Z,7Z,10Z,13Z,16Z)/22:2(13Z,16Z)); TG(24:1(15Z)/22:5(4Z,7Z,10Z,13Z,16Z)/22:4(7Z,10Z,13Z,16Z)); TG(24:1(15Z)/22:5(4Z,7Z,10Z,13Z,16Z)/22:5(4Z,7Z,10Z,13Z,16Z)); TG(24:1(15Z)/22:5(4Z,7Z,10Z,13Z,16Z)/18:3(9Z,12Z,15Z)); TG(24:1(15Z)/22:5(4Z,7Z,10Z,13Z,16Z)/18:4(6Z,9Z,12Z,15Z)); TG(24:1(15Z)/22:5(4Z,7Z,10Z,13Z,16Z)/20:4(8Z,11Z,14Z,17Z)); TG(24:1(15Z)/22:5(4Z,7Z,10Z,13Z,16Z)/20:5(5Z,8Z,11Z,14Z,17Z)); TG(24:1(15Z)/22:5(4Z,7Z,10Z,13Z,16Z)/22:5(7Z,10Z,13Z,16Z,19Z)); TG(24:1(15Z)/22:5(4Z,7Z,10Z,13Z,16Z)/22:6(4Z,7Z,10Z,13Z,16Z,19Z)); TG(24:1(15Z)/22:5(4Z,7Z,10Z,13Z,16Z)/O-18:0); TG(24:1(15Z)/18:3(9Z,12Z,15Z)/24:1(15Z)); TG(24:1(15Z)/18:3(9Z,12Z,15Z)/18:2(9Z,12Z)); TG(24:1(15Z)/18:3(9Z,12Z,15Z)/18:3(6Z,9Z,12Z)); TG(24:1(15Z)/18:3(9Z,12Z,15Z)/20:2n6); TG(24:1(15Z)/18:3(9Z,12Z,15Z)/20:3n6); TG(24:1(15Z)/18:3(9Z,12Z,15Z)/20:4(5Z,8Z,11Z,14Z)); TG(24:1(15Z)/18:3(9Z,12Z,15Z)/22:2(13Z,16Z)); TG(24:1(15Z)/18:3(9Z,12Z,15Z)/22:4(7Z,10Z,13Z,16Z)); TG(24:1(15Z)/18:3(9Z,12Z,15Z)/22:5(4Z,7Z,10Z,13Z,16Z)); TG(24:1(15Z)/18:3(9Z,12Z,15Z)/18:3(9Z,12Z,15Z)); TG(24:1(15Z)/18:3(9Z,12Z,15Z)/18:4(6Z,9Z,12Z,15Z)); TG(24:1(15Z)/18:3(9Z,12Z,15Z)/20:4(8Z,11Z,14Z,17Z)); TG(24:1(15Z)/18:3(9Z,12Z,15Z)/20:5(5Z,8Z,11Z,14Z,17Z)); TG(24:1(15Z)/18:3(9Z,12Z,15Z)/22:5(7Z,10Z,13Z,16Z,19Z)); TG(24:1(15Z)/18:3(9Z,12Z,15Z)/22:6(4Z,7Z,10Z,13Z,16Z,19Z)); TG(24:1(15Z)/18:3(9Z,12Z,15Z)/O-18:0); TG(24:1(15Z)/18:4(6Z,9Z,12Z,15Z)/24:1(15Z)); TG(24:1(15Z)/18:4(6Z,9Z,12Z,15Z)/18:2(9Z,12Z)); TG(24:1(15Z)/18:4(6Z,9Z,12Z,15Z)/18:3(6Z,9Z,12Z)); TG(24:1(15Z)/18:4(6Z,9Z,12Z,15Z)/20:2n6); TG(24:1(15Z)/18:4(6Z,9Z,12Z,15Z)/20:3n6); TG(24:1(15Z)/18:4(6Z,9Z,12Z,15Z)/20:4(5Z,8Z,11Z,14Z)); TG(24:1(15Z)/18:4(6Z,9Z,12Z,15Z)/22:2(13Z,16Z)); TG(24:1(15Z)/18:4(6Z,9Z,12Z,15Z)/22:4(7Z,10Z,13Z,16Z)); TG(24:1(15Z)/18:4(6Z,9Z,12Z,15Z)/22:5(4Z,7Z,10Z,13Z,16Z)); TG(24:1(15Z)/18:4(6Z,9Z,12Z,15Z)/18:3(9Z,12Z,15Z)); TG(24:1(15Z)/18:4(6Z,9Z,12Z,15Z)/18:4(6Z,9Z,12Z,15Z)); TG(24:1(15Z)/18:4(6Z,9Z,12Z,15Z)/20:4(8Z,11Z,14Z,17Z)); TG(24:1(15Z)/18:4(6Z,9Z,12Z,15Z)/20:5(5Z,8Z,11Z,14Z,17Z)); TG(24:1(15Z)/18:4(6Z,9Z,12Z,15Z)/22:5(7Z,10Z,13Z,16Z,19Z)); TG(24:1(15Z)/18:4(6Z,9Z,12Z,15Z)/22:6(4Z,7Z,10Z,13Z,16Z,19Z)); TG(24:1(15Z)/18:4(6Z,9Z,12Z,15Z)/O-18:0); TG(24:1(15Z)/20:4(8Z,11Z,14Z,17Z)/24:1(15Z)); TG(24:1(15Z)/20:4(8Z,11Z,14Z,17Z)/18:2(9Z,12Z)); TG(24:1(15Z)/20:4(8Z,11Z,14Z,17Z)/18:3(6Z,9Z,12Z)); TG(24:1(15Z)/20:4(8Z,11Z,14Z,17Z)/20:2n6); TG(24:1(15Z)/20:4(8Z,11Z,14Z,17Z)/20:3n6); TG(24:1(15Z)/20:4(8Z,11Z,14Z,17Z)/20:4(5Z,8Z,11Z,14Z)); TG(24:1(15Z)/20:4(8Z,11Z,14Z,17Z)/22:2(13Z,16Z)); TG(24:1(15Z)/20:4(8Z,11Z,14Z,17Z)/22:4(7Z,10Z,13Z,16Z)); TG(24:1(15Z)/20:4(8Z,11Z,14Z,17Z)/22:5(4Z,7Z,10Z,13Z,16Z)); TG(24:1(15Z)/20:4(8Z,11Z,14Z,17Z)/18:3(9Z,12Z,15Z)); TG(24:1(15Z)/20:4(8Z,11Z,14Z,17Z)/18:4(6Z,9Z,12Z,15Z)); TG(24:1(15Z)/20:4(8Z,11Z,14Z,17Z)/20:4(8Z,11Z,14Z,17Z)); TG(24:1(15Z)/20:4(8Z,11Z,14Z,17Z)/20:5(5Z,8Z,11Z,14Z,17Z)); TG(24:1(15Z)/20:4(8Z,11Z,14Z,17Z)/22:5(7Z,10Z,13Z,16Z,19Z)); TG(24:1(15Z)/20:4(8Z,11Z,14Z,17Z)/22:6(4Z,7Z,10Z,13Z,16Z,19Z)); TG(24:1(15Z)/20:4(8Z,11Z,14Z,17Z)/O-18:0); TG(24:1(15Z)/20:5(5Z,8Z,11Z,14Z,17Z)/24:1(15Z)); TG(24:1(15Z)/20:5(5Z,8Z,11Z,14Z,17Z)/18:2(9Z,12Z)); TG(24:1(15Z)/20:5(5Z,8Z,11Z,14Z,17Z)/18:3(6Z,9Z,12Z)); TG(24:1(15Z)/20:5(5Z,8Z,11Z,14Z,17Z)/20:2n6); TG(24:1(15Z)/20:5(5Z,8Z,11Z,14Z,17Z)/20:3n6); TG(24:1(15Z)/20:5(5Z,8Z,11Z,14Z,17Z)/20:4(5Z,8Z,11Z,14Z)); TG(24:1(15Z)/20:5(5Z,8Z,11Z,14Z,17Z)/22:2(13Z,16Z)); TG(24:1(15Z)/20:5(5Z,8Z,11Z,14Z,17Z)/22:4(7Z,10Z,13Z,16Z)); TG(24:1(15Z)/20:5(5Z,8Z,11Z,14Z,17Z)/22:5(4Z,7Z,10Z,13Z,16Z)); TG(24:1(15Z)/20:5(5Z,8Z,11Z,14Z,17Z)/18:3(9Z,12Z,15Z)); TG(24:1(15Z)/20:5(5Z,8Z,11Z,14Z,17Z)/18:4(6Z,9Z,12Z,15Z)); TG(24:1(15Z)/20:5(5Z,8Z,11Z,14Z,17Z)/20:4(8Z,11Z,14Z,17Z)); TG(24:1(15Z)/20:5(5Z,8Z,11Z,14Z,17Z)/20:5(5Z,8Z,11Z,14Z,17Z)); TG(24:1(15Z)/20:5(5Z,8Z,11Z,14Z,17Z)/22:5(7Z,10Z,13Z,16Z,19Z)); TG(24:1(15Z)/20:5(5Z,8Z,11Z,14Z,17Z)/22:6(4Z,7Z,10Z,13Z,16Z,19Z)); TG(24:1(15Z)/20:5(5Z,8Z,11Z,14Z,17Z)/O-18:0); TG(24:1(15Z)/22:5(7Z,10Z,13Z,16Z,19Z)/24:1(15Z)); TG(24:1(15Z)/22:5(7Z,10Z,13Z,16Z,19Z)/18:2(9Z,12Z)); TG(24:1(15Z)/22:5(7Z,10Z,13Z,16Z,19Z)/18:3(6Z,9Z,12Z)); TG(24:1(15Z)/22:5(7Z,10Z,13Z,16Z,19Z)/20:2n6); TG(24:1(15Z)/22:5(7Z,10Z,13Z,16Z,19Z)/20:3n6); TG(24:1(15Z)/22:5(7Z,10Z,13Z,16Z,19Z)/20:4(5Z,8Z,11Z,14Z)); TG(24:1(15Z)/22:5(7Z,10Z,13Z,16Z,19Z)/22:2(13Z,16Z)); TG(24:1(15Z)/22:5(7Z,10Z,13Z,16Z,19Z)/22:4(7Z,10Z,13Z,16Z)); TG(24:1(15Z)/22:5(7Z,10Z,13Z,16Z,19Z)/22:5(4Z,7Z,10Z,13Z,16Z)); TG(24:1(15Z)/22:5(7Z,10Z,13Z,16Z,19Z)/18:3(9Z,12Z,15Z)); TG(24:1(15Z)/22:5(7Z,10Z,13Z,16Z,19Z)/18:4(6Z,9Z,12Z,15Z)); TG(24:1(15Z)/22:5(7Z,10Z,13Z,16Z,19Z)/20:4(8Z,11Z,14Z,17Z)); TG(24:1(15Z)/22:5(7Z,10Z,13Z,16Z,19Z)/20:5(5Z,8Z,11Z,14Z,17Z)); TG(24:1(15Z)/22:5(7Z,10Z,13Z,16Z,19Z)/22:5(7Z,10Z,13Z,16Z,19Z)); TG(24:1(15Z)/22:5(7Z,10Z,13Z,16Z,19Z)/22:6(4Z,7Z,10Z,13Z,16Z,19Z)); TG(24:1(15Z)/22:5(7Z,10Z,13Z,16Z,19Z)/O-18:0); TG(24:1(15Z)/22:6(4Z,7Z,10Z,13Z,16Z,19Z)/24:1(15Z)); TG(24:1(15Z)/22:6(4Z,7Z,10Z,13Z,16Z,19Z)/18:2(9Z,12Z)); TG(24:1(15Z)/22:6(4Z,7Z,10Z,13Z,16Z,19Z)/18:3(6Z,9Z,12Z))